# Porphyrin metabolism - Porphyrobacter sp. HT-58-2
KEGG pathway phz00860
Organism: Porphyrobacter sp. HT-58-2 (Prokaryotes > Bacteria > Alphaproteobacteria > Porphyrobacter)
Genes are placed on KEGG's reference pathway by orthology. The organism may not use every step.
Class: Metabolism > Metabolism of cofactors and vitamins

Porphyrins are a group of chemical compounds with the backbone ring structure consisting of four linked pyrrole units. Metal complexes of porphyrins, as well as those of corrinoids with the one-carbon shorter ring structure, play important biological roles. They include iron-containing heme, magnesium-containing chlorophyll, nickel-containing coenzyme F430 and cobalt-containing cobamide (such as vitamin B12 coenzyme) as shown in this map.

Heme biosynthesis, plants and bacteria, glutamate => heme (module M00121, partly present)
1) L-Glutamate => L-Glutamyl-tRNA(Glu). tRNA(Glu) + L-Glutamate + ATP <=> L-Glutamyl-tRNA(Glu) + Diphosphate + AMP (R05578, EC 6.1.1.17). Catalysed by glutamyl-tRNA synthetase: CHX26_00700, CHX26_11320.
2) L-Glutamyl-tRNA(Glu) => (S)-4-Amino-5-oxopentanoate. Reaction R04109. No gene is listed for this step.
3) (S)-4-Amino-5-oxopentanoate => 5-Aminolevulinate. Reaction R02272. No gene is listed for this step.
4) 5-Aminolevulinate => Porphobilinogen. 2 5-Aminolevulinate <=> Porphobilinogen + 2 H2O (R00036, EC 4.2.1.24). Catalysed by porphobilinogen synthase: CHX26_02275.
5) Porphobilinogen => Hydroxymethylbilane. 4 Porphobilinogen + H2O <=> Hydroxymethylbilane + 4 Ammonia (R00084, EC 2.5.1.61). Catalysed by hydroxymethylbilane synthase: CHX26_13720.
6) Hydroxymethylbilane => Uroporphyrinogen III. Hydroxymethylbilane <=> Uroporphyrinogen III + H2O (R03165, EC 4.2.1.75). Catalysed by uroporphyrinogen-III synthase: CHX26_13715.
7) Uroporphyrinogen III => Coproporphyrinogen III. Uroporphyrinogen III <=> Coproporphyrinogen III + 4 CO2 (R03197, EC 4.1.1.37). Catalysed by uroporphyrinogen decarboxylase: CHX26_02400.
8) Coproporphyrinogen III => Protoporphyrinogen IX. Coproporphyrinogen III + Oxygen <=> Protoporphyrinogen IX + 2 CO2 + 2 H2O (R03220, EC 1.3.3.3). Catalysed by coproporphyrinogen III oxidase: CHX26_05875. Alternatively: Coproporphyrinogen III + 2 S-Adenosyl-L-methionine <=> Protoporphyrinogen IX + 2 CO2 + 2 L-Methionine + 2 5'-Deoxyadenosine (R06895, EC 1.3.98.3). Catalysed by oxygen-independent coproporphyrinogen III oxidase: CHX26_06615.
9) Protoporphyrinogen IX => Protoporphyrin. Protoporphyrinogen IX + 3 Acceptor <=> Protoporphyrin + 3 Reduced acceptor (R12605, EC 1.3.99.-). Catalysed by protoporphyrinogen IX oxidase: CHX26_02395.
10) Protoporphyrin => Heme. Protoporphyrin + Fe2+ <=> Heme + 2 H+ (R00310, EC 4.98.1.1). Catalysed by protoporphyrin/coproporphyrin ferrochelatase: CHX26_04070.

Siroheme biosynthesis, glutamyl-tRNA => siroheme (module M00846, partly present)
1) L-Glutamyl-tRNA(Glu) => (S)-4-Amino-5-oxopentanoate. Reaction R04109. No gene is listed for this step.
2) (S)-4-Amino-5-oxopentanoate => 5-Aminolevulinate. Reaction R02272. No gene is listed for this step.
3) 5-Aminolevulinate => Porphobilinogen. Reaction R00036 (CHX26_02275), as in step 4 of module M00121.
4) Porphobilinogen => Hydroxymethylbilane. Reaction R00084 (CHX26_13720), as in step 5 of module M00121.
5) Hydroxymethylbilane => Uroporphyrinogen III. Reaction R03165 (CHX26_13715), as in step 6 of module M00121.
6) Uroporphyrinogen III => Precorrin 2. 2 S-Adenosyl-L-methionine + Uroporphyrinogen III <=> 2 S-Adenosyl-L-homocysteine + Precorrin 2 (R03194, EC 2.1.1.107). Catalysed by uroporphyrin-III C-methyltransferase / precorrin-2 dehydrogenase / sirohydrochlorin ferrochelatase: CHX26_07285; uroporphyrin-III C-methyltransferase: cobA (CHX26_07160).
7) Precorrin 2 => Sirohydrochlorin. Precorrin 2 + NAD+ <=> Sirohydrochlorin + NADH + H+ (R03947, EC 1.3.1.76). Catalysed by uroporphyrin-III C-methyltransferase / precorrin-2 dehydrogenase / sirohydrochlorin ferrochelatase: CHX26_07285.
8) Sirohydrochlorin => Siroheme. Siroheme + 2 H+ <=> Fe2+ + Sirohydrochlorin (R02864, EC 4.99.1.4). Catalysed by uroporphyrin-III C-methyltransferase / precorrin-2 dehydrogenase / sirohydrochlorin ferrochelatase: CHX26_07285.

Further reactions
  Hydrogenobyrinate a,c diamide => Cob(II)yrinate a,c diamide. Hydrogenobyrinate a,c diamide + Cobalt ion + ATP + H2O <=> Cob(II)yrinate a,c diamide + Orthophosphate + ADP + H+ (R05227, EC 6.6.1.2). Catalysed by cobaltochelatase CobS: cobS (CHX26_07785).
  Cob(II)yrinate a,c diamide => Adenosyl cobyrinate a,c diamide. 2 ATP + 2 Cob(II)yrinate a,c diamide + [Reduced NADPH---hemoprotein reductase] <=> 2 Triphosphate + 2 Adenosyl cobyrinate a,c diamide + [Oxidized NADPH---hemoprotein reductase] (R12184, EC 2.5.1.17). Catalysed by cob(I)alamin adenosyltransferase: CHX26_01610.
  N1-(5-Phospho-alpha-D-ribosyl)-5,6-dimethylbenzimidazole => alpha-Ribazole. N1-(5-Phospho-alpha-D-ribosyl)-5,6-dimethylbenzimidazole + H2O <=> alpha-Ribazole + Orthophosphate (R04594, EC 3.1.3.73). Catalysed by ribonuclease H / adenosylcobalamin/alpha-ribazole phosphatase: CHX26_00570.
  Coproporphyrin III => Fe-coproporphyrin III. Fe-coproporphyrin III + 2 H+ <=> Coproporphyrin III + Fe2+ (R11329, EC 4.99.1.9). Catalysed by protoporphyrin/coproporphyrin ferrochelatase: CHX26_04070.
  Glycine => 5-Aminolevulinate. Succinyl-CoA + Glycine <=> 5-Aminolevulinate + CoA + CO2 (R00830, EC 2.3.1.37). Catalysed by 5-aminolevulinate synthase: hemA (CHX26_09825), hemA (CHX26_14635).
  Cob(I)yrinate a,c diamide => Adenosyl cobyrinate a,c diamide. Cob(I)yrinate a,c diamide + ATP <=> Adenosyl cobyrinate a,c diamide + Triphosphate (R05220, EC 2.5.1.17). Catalysed by cob(I)alamin adenosyltransferase: CHX26_01610.
  Uroporphyrinogen I => Coproporphyrinogen I. Uroporphyrinogen I <=> Coproporphyrinogen I + 4 CO2 (R04972, EC 4.1.1.37). Catalysed by uroporphyrinogen decarboxylase: CHX26_02400.
  Protoporphyrin => Magnesium protoporphyrin. ATP + Protoporphyrin + Magnesium cation + H2O <=> ADP + Orthophosphate + Magnesium protoporphyrin + 2 H+ (R03877, EC 6.6.1.1). Catalysed by magnesium chelatase subunit H: CHX26_14585; magnesium chelatase subunit D: CHX26_14445; magnesium chelatase subunit I: bchI (CHX26_14440).
  Magnesium protoporphyrin => Magnesium protoporphyrin monomethyl ester. S-Adenosyl-L-methionine + Magnesium protoporphyrin <=> S-Adenosyl-L-homocysteine + Magnesium protoporphyrin monomethyl ester (R04237, EC 2.1.1.11). Catalysed by magnesium-protoporphyrin O-methyltransferase: CHX26_14595.
  Magnesium protoporphyrin monomethyl ester => 13(1)-Hydroxy-magnesium-protoporphyrin IX 13-monomethyl ester. Magnesium protoporphyrin monomethyl ester + NADPH + H+ + Oxygen <=> 13(1)-Hydroxy-magnesium-protoporphyrin IX 13-monomethyl ester + NADP+ + H2O (R06265, EC 1.14.13.81). Catalysed by magnesium-protoporphyrin IX monomethyl ester (oxidative) cyclase: acsF (CHX26_14625).
  13(1)-Hydroxy-magnesium-protoporphyrin IX 13-monomethyl ester => 13(1)-Oxo-magnesium-protoporphyrin IX 13-monomethyl ester. 13(1)-Hydroxy-magnesium-protoporphyrin IX 13-monomethyl ester + NADPH + H+ + Oxygen <=> 13(1)-Oxo-magnesium-protoporphyrin IX 13-monomethyl ester + NADP+ + 2 H2O (R06266, EC 1.14.13.81). Catalysed by magnesium-protoporphyrin IX monomethyl ester (oxidative) cyclase: acsF.
  13(1)-Oxo-magnesium-protoporphyrin IX 13-monomethyl ester => Divinylprotochlorophyllide. 13(1)-Oxo-magnesium-protoporphyrin IX 13-monomethyl ester + NADPH + H+ + Oxygen <=> Divinylprotochlorophyllide + NADP+ + 2 H2O (R06267, EC 1.14.13.81). Catalysed by magnesium-protoporphyrin IX monomethyl ester (oxidative) cyclase: acsF.
  Divinylprotochlorophyllide => Protochlorophyllide. Divinylprotochlorophyllide + 2 H+ <=> Protochlorophyllide (R06271). Catalysed by divinyl protochlorophyllide a 8-vinyl-reductase: CHX26_04415.
  Chlorophyllide => Chlorophyll a. Chlorophyllide + Phytyl diphosphate <=> Chlorophyll a + Diphosphate (R06284, EC 2.5.1.62). Catalysed by chlorophyll/bacteriochlorophyll a synthase: CHX26_14555.
  Chlorophyllide => 3-Vinylbacteriochlorophyllide a. Chlorophyllide + 2 Reduced ferredoxin + ATP + H2O + 2 H+ <=> 3-Vinylbacteriochlorophyllide a + 2 Oxidized ferredoxin + ADP + Orthophosphate (R09053, EC 1.3.7.15). Catalysed by 3,8-divinyl chlorophyllide a/chlorophyllide a reductase subunit X: CHX26_14500; 3,8-divinyl chlorophyllide a/chlorophyllide a reductase subunit Y: bchY (CHX26_14505); 3,8-divinyl chlorophyllide a/chlorophyllide a reductase subunit Z: bchZ (CHX26_14510).
  3-Vinylbacteriochlorophyllide a => 3-Hydroxyethylbacteriochlorophyllide a. 3-Vinylbacteriochlorophyllide a + H2O <=> 3-Hydroxyethylbacteriochlorophyllide a (R09054, EC 4.2.1.165). Catalysed by 3-vinyl bacteriochlorophyllide hydratase: bchF (CHX26_14570).
  3-Hydroxyethylbacteriochlorophyllide a => Bacteriochlorophyllide a. 3-Hydroxyethylbacteriochlorophyllide a + NAD+ <=> Bacteriochlorophyllide a + NADH + H+ (R09055, EC 1.1.1.396). Catalysed by bacteriochlorophyllide a dehydrogenase: bchC (CHX26_14495).
  Bacteriochlorophyllide b => Geranylgeranyl bacteriochlorophyllide b. Bacteriochlorophyllide b + Geranylgeranyl diphosphate <=> Geranylgeranyl bacteriochlorophyllide b + Diphosphate (R11517, EC 2.5.1.133). Catalysed by chlorophyll/bacteriochlorophyll a synthase: CHX26_14555.
  Geranylgeranyl bacteriochlorophyllide b => Bacteriochlorophyll b. Geranylgeranyl bacteriochlorophyllide b + 3 NADPH + 3 H+ <=> Bacteriochlorophyll b + 3 NADP+ (R11518, EC 1.3.1.111). Catalysed by geranylgeranyl diphosphate/geranylgeranyl-bacteriochlorophyllide a reductase: CHX26_14545.
  Bacteriochlorophyllide a => Geranylgeranyl bacteriochlorophyllide a. Geranylgeranyl diphosphate + Bacteriochlorophyllide a <=> Geranylgeranyl bacteriochlorophyllide a + Diphosphate (R11514, EC 2.5.1.133). Catalysed by chlorophyll/bacteriochlorophyll a synthase: CHX26_14555.
  Geranylgeranyl bacteriochlorophyllide a => Bacteriochlorophyll a. Bacteriochlorophyll a + 3 NADP+ <=> Geranylgeranyl bacteriochlorophyllide a + 3 NADPH + 3 H+ (R11226, EC 1.3.1.111). Catalysed by geranylgeranyl diphosphate/geranylgeranyl-bacteriochlorophyllide a reductase: CHX26_14545.
  Chlorophyllide => 3-Hydroxyethylchlorophyllide a. Chlorophyllide + H2O <=> 3-Hydroxyethylchlorophyllide a (R09059, EC 4.2.1.165). Catalysed by 3-vinyl bacteriochlorophyllide hydratase: bchF.
  3-Hydroxyethylchlorophyllide a => 3-Hydroxyethylbacteriochlorophyllide a. 3-Hydroxyethylchlorophyllide a + 2 Reduced ferredoxin + ATP + H2O + 2 H+ <=> 3-Hydroxyethylbacteriochlorophyllide a + 2 Oxidized ferredoxin + ADP + Orthophosphate (R09060, EC 1.3.7.15). Catalysed by 3,8-divinyl chlorophyllide a/chlorophyllide a reductase subunit X: CHX26_14500; 3,8-divinyl chlorophyllide a/chlorophyllide a reductase subunit Y: bchY; 3,8-divinyl chlorophyllide a/chlorophyllide a reductase subunit Z: bchZ.
  Chlorophyllide b => Chlorophyll b. Chlorophyllide b + Phytyl diphosphate <=> Chlorophyll b + Diphosphate (R09067, EC 2.5.1.62). Catalysed by chlorophyll/bacteriochlorophyll a synthase: CHX26_14555.
  Protochlorophyllide => Chlorophyllide. Chlorophyllide + Oxidized ferredoxin + 2 ADP + 2 Orthophosphate <=> Protochlorophyllide + Reduced ferredoxin + 2 ATP + 2 H2O (R06282, EC 1.3.7.7). Catalysed by light-independent protochlorophyllide reductase subunit L: CHX26_14590; light-independent protochlorophyllide reductase subunit N: CHX26_14575; light-independent protochlorophyllide reductase subunit B: CHX26_14580.
  Divinyl chlorophyllide a => Chlorophyllide. Divinyl chlorophyllide a + NADPH + H+ <=> Chlorophyllide + NADP+ (R06272, EC 1.3.1.75). Catalysed by divinyl chlorophyllide a 8-vinyl-reductase: CHX26_05075.
  Divinylprotochlorophyllide => Protochlorophyllide. Divinylprotochlorophyllide + NADPH + H+ <=> Protochlorophyllide + NADP+ (R06896, EC 1.3.1.75). Catalysed by divinyl chlorophyllide a 8-vinyl-reductase: CHX26_05075.
  13(1)-Oxo-magnesium-protoporphyrin IX 13-monomethyl ester => Divinylprotochlorophyllide. 13(1)-Oxo-magnesium-protoporphyrin IX 13-monomethyl ester + S-Adenosyl-L-methionine <=> Divinylprotochlorophyllide + 5'-Deoxyadenosine + L-Methionine (R06270, EC 1.21.98.3). Catalysed by anaerobic magnesium-protoporphyrin IX monomethyl ester cyclase: bchE (CHX26_04410).
  13(1)-Hydroxy-magnesium-protoporphyrin IX 13-monomethyl ester => 13(1)-Oxo-magnesium-protoporphyrin IX 13-monomethyl ester. 13(1)-Hydroxy-magnesium-protoporphyrin IX 13-monomethyl ester + S-Adenosyl-L-methionine <=> 13(1)-Oxo-magnesium-protoporphyrin IX 13-monomethyl ester + 5'-Deoxyadenosine + L-Methionine (R06269, EC 1.21.98.3). Catalysed by anaerobic magnesium-protoporphyrin IX monomethyl ester cyclase: bchE.
  Magnesium protoporphyrin monomethyl ester => 13(1)-Hydroxy-magnesium-protoporphyrin IX 13-monomethyl ester. Magnesium protoporphyrin monomethyl ester + S-Adenosyl-L-methionine + H2O <=> 13(1)-Hydroxy-magnesium-protoporphyrin IX 13-monomethyl ester + 5'-Deoxyadenosine + L-Methionine (R06268, EC 1.21.98.3). Catalysed by anaerobic magnesium-protoporphyrin IX monomethyl ester cyclase: bchE.
  Fe2+ => Fe3+. Oxygen + 4 Fe2+ + 4 H+ <=> 4 Fe3+ + 2 H2O (R00078, EC 1.16.3.1). Catalysed by bacterioferritin: bfr (CHX26_15020).
  Bilirubin beta-diglucuronide => D-Urobilinogen. Bilirubin beta-diglucuronide + 2 H2O + 3 Reduced acceptor <=> D-Urobilinogen + 2 D-Glucuronate + 3 Acceptor (R04979, EC 3.2.1.31). Catalysed by beta-glucuronidase: CHX26_04725, CHX26_04760, CHX26_04775.
  Heme => Heme O. Heme + H2O + trans,trans-Farnesyl diphosphate <=> Heme O + Diphosphate (R07411, EC 2.5.1.141). Catalysed by heme o synthase: CHX26_07865.
  Heme O => Heme A. Heme O + H2O + 2 Acceptor <=> Heme A + 2 Reduced acceptor (R07412, EC 1.17.99.9). Catalysed by heme a synthase: CHX26_02555.
  Cob(I)alamin => Cobamide coenzyme. ATP + Cob(I)alamin <=> Triphosphate + Cobamide coenzyme (R01492, EC 2.5.1.17). Catalysed by cob(I)alamin adenosyltransferase: CHX26_01610.
  Cobinamide => Adenosyl cobinamide. ATP + Cobinamide <=> Triphosphate + Adenosyl cobinamide (R07268, EC 2.5.1.17). Catalysed by cob(I)alamin adenosyltransferase: CHX26_01610.
